Cardiolipin Biosynthesis CL(12:0/12:0/15:0/27:0) (SMP0005133, PW005931)

Organism: Saccharomyces cerevisiae
Category: Metabolic

Description
The biosynthesis of cardiolipin (CL) begins in the endoplasmic reticulum. Glycerone phosphate interacts with an NADPH resulting in the release of NADP and glycerol 3-phosphate. Glycerol 3-phosphate reacts with glycerol-3-phosphate O-acyltransferase resulting in the release of 1-acyl-sn-glycerol 3-phosphate (lysophosphatidic acid or LysoPA). The resulting compound reacts with an acyl-CoA via lysophosphatidate acyltransferase, resulting in the release of a phosphatidic acid (PA or 1,2-diacyl-sn-glycerol 3-phosphate). Phosphatidic acid is transported to the mitochondrial outer membrane. Once in, it gets transported into the mitochondrial inner membrane. The phosphatidic acid reacts with cytidine triphosphate through a phosphatidate cytidyltransferase resulting in the release of a CDP-diacylglycerol (CDP-DG). The resulting compound reacts with a glycerol 3-phosphate through a CDP-diacylglycerol-glycerol-3-phosphate 3-phosphatidyltransferase resulting in the release of cytidine monophosphate and phosphatidylglycerophosphate (PGP). PGP reacts with phosphatidylglycerophosphatase GEP4 resulting in the release of phosphatidylglycerol (PG). PG reacts with a CDP-DG through a cardiolipin synthase resulting in the release of CL and cytidine monophosphate. Cardiolipin remodelling begins with the removal of an acyl chain to form 1-monolysocardiolipin (1-MLCL) via the lipase Cld1p. This is followed by the enzyme Taz1p transferring an acyl chain from a phospholipid (e.g. phosphatidylcholine) to reform cardiolipin.

Reactions and transport
1. Hydrogen Ion + Glycerone phosphate + NADPH => NADP + Glycerol 3-phosphate
2. (2E)-Hexadecenoyl-CoA + Glycerol 3-phosphate => Coenzyme A + 1-palmitoylglycerol 3-phosphate; catalyst: Glycerol-3-phosphate O-acyltransferase (GPT2, SCT1)
3. Palmityl-CoA + 1-palmitoylglycerol 3-phosphate => Coenzyme A + PA(12:0/12:0); catalyst: oleoyl-CoA: lysophosphatidate acyltransferase (LOA1, ALE1, TGL4, SLC1, TGL5)
4. Transport: PA(12:0/12:0) [Endoplasmic Reticulum] => PA(12:0/12:0) [Mitochondrial Outer Membrane]; transporter: ERMES COMPLEX (MMM1, MDM12, MDM10, MDM34)
5. Transport: PA(12:0/12:0) [Mitochondrial Outer Membrane] => PA(12:0/12:0) [Inner Membrane]; transporter: Ups1/Mdm35p heterodimer (UPS1, MDM35)
6. Cytidine triphosphate + Hydrogen Ion + PA(12:0/12:0) => CDP-DG(12:0/12:0) + Pyrophosphate; catalyst: Phosphatidate cytidylyltransferase (CDS1, TAM41); EC 2.7.7.41
7. CDP-DG(12:0/12:0) + Glycerol 3-phosphate => Cytidine monophosphate + PGP(12:0/12:0) + Hydrogen Ion; catalyst: CDP-diacylglycerol--glycerol-3-phosphate 3-phosphatidyltransferase (PGS1); EC 2.7.8.5
8. Water + PGP(12:0/12:0) => PG(12:0/12:0) + Phosphate; catalyst: Phosphatidylglycerophosphatase GEP4, mitochondrial (GEP4); EC 3.1.3.27
9. PG(12:0/12:0) + CDP-DG(15:0/27:0) => Cytidine monophosphate + Hydrogen Ion + CL(12:0/12:0/15:0/27:0); catalyst: Cardiolipin synthase (CMP-forming) (CRD1); EC 2.7.8.41
10. CL(12:0/12:0/15:0/27:0) => CL(12:0/12:0/15:0/27:0) (the change is not specified)
11. CL(12:0/12:0/15:0/27:0) => 1-MLCL(0:0/12:0/15:0/27:0); catalyst: lipase Cldp1 (CENPK1137D_3078)
12. 1-MLCL(0:0/12:0/15:0/27:0) => 2-MLCL(12:0/15:0/27:0/0:0)
13. 2-MLCL(12:0/15:0/27:0/0:0) => 2-MLCL(12:0/15:0/27:0/0:0) (the change is not specified)
14. 2-MLCL(12:0/15:0/27:0/0:0) => CL(12:0/12:0/15:0/27:0); catalyst: transacylase Taz1p (CENPK1137D_1833)

Proteins
Glycerol-3-phosphate O-acyltransferase 2 (GPT2, P36148); Glycerol-3-phosphate O-acyltransferase 1 (SCT1, P32784); acyl-CoA:lyso-phospholipid acyltransferase (ALE1, Q08548); Probable 1-acyl-sn-glycerol-3-phosphate acyltransferase (SLC1, P33333); Lipase 4 (TGL4, P36165); Lysophosphatidic acid:oleoyl-CoA acyltransferase 1 (LOA1, Q06508); Lipase 5 (TGL5, Q12043); CDP-diacylglycerol--glycerol-3-phosphate 3-phosphatidyltransferase (PGS1, P25578); Phosphatidate cytidylyltransferase, mitochondrial (TAM41, P53230); Phosphatidylglycerophosphatase GEP4, mitochondrial (GEP4, P38812); Protein UPS1, mitochondrial (UPS1, Q05776); Mitochondrial distribution and morphology protein 34 (MDM34, P53083); Phosphatidate cytidylyltransferase (CDS1, P38221); Mitochondrial distribution and morphology protein 35 (MDM35, O60200); Maintenance of mitochondrial morphology protein 1 (MMM1, P41800); Mitochondrial distribution and morphology protein 10 (MDM10, P18409); Mitochondrial distribution and morphology protein 12 (MDM12, Q92328); Cardiolipin synthase (CMP-forming) (CRD1, Q07560); lipase Cldp1 (CENPK1137D_3078, N1P9W4); transacylase Taz1p (CENPK1137D_1833, N1NWI7)

Metabolites
(2E)-Hexadecenoyl-CoA; 1-MLCL(0:0/12:0/15:0/27:0); 1-palmitoylglycerol 3-phosphate; 2-MLCL(12:0/15:0/27:0/0:0); CDP-DG(12:0/12:0); CDP-DG(15:0/27:0); CL(12:0/12:0/15:0/27:0); Coenzyme A; Cytidine monophosphate; Cytidine triphosphate; Glycerol 3-phosphate; Glycerone phosphate; Hydrogen Ion; NADP; NADPH; PA(12:0/12:0); PG(12:0/12:0); PGP(12:0/12:0); Palmityl-CoA; Phosphate; Pyrophosphate; Water